Others in Escherichia coli KTE214
Subsystem of AGORA2 Escherichia coli KTE214, a genome-scale metabolic model of Escherichia coli KTE214, version 2.01. It holds 6 reactions and 8 genes.

1. Carnityl-CoA dehydratse (CRNCDH), EC 4.2.1.149
   L-Carnitinyl-CoA ⇌ crotonobetainyl-CoA + H2O  (cytosol)
   Genes: A173_RS19770 or WP_001545393.1

2. 2,3-dihydroxybenzoate adenylate synthase (DHBS), EC 2.7.7.58
   2,3-Dihydroxybenzoate + ATP + H+ → (2,3-Dihydroxybenzoyl)adenylate + Diphosphate  (cytosol)
   Genes: A173_RS17045

3. Protein arginine iminohydrolase (PARGIH)
   L-Arginyl-Protein + H2O + H+ ⇌ Ammonium + Protein L-citrulline  (cytosol)
   Genes: A173_RS17325

4. NADPH protein-disulfide oxidoreductase (PRODTHLOX)
   NADP+ + Protein dithiol ⇌ H+ + NADPH + Protein disulfide  (cytosol)
   Genes: A173_RS21505

5. triphosphoribosyl-dephospho-CoA synthase (TPRDPCOAS)
   ATP + Dephospho-CoA + H+ ⇌ Adenine + 2-(5-triphosphoribosyl)-3-dephospho-CoA  (cytosol)
   Genes: WP_001295473.1 or A173_RS06680

6. Peptide-methionine thioredoxin-disulfide S-oxidoreductase (TRDOXOX)
   H2O + Peptide-L-methionine + Oxidized thioredoxin ⇌ Peptide-L-methionine (R)-S-oxide + Reduced thioredoxin  (cytosol)
   Genes: A173_RS10225